AAA028G02Balanced (celawson87/reverseEcology): YgfZ|TCA Cycle|Succinate dehydrogenase|Serine-glyoxylate cycle
Organism: an organism or community that the file does not name
3 reactions and 3 genes.

1. fumarate reductase, EC 1.3.99.1
   Fumarate + Menaquinol 8 <=> Succinate + Menaquinone 8  (cytoplasm)
   Genes: (AAA028G02_AnnotatedGenome.CDS.1813 and AAA028G02_AnnotatedGenome.CDS.1812) or unknown genes and AAA028G02_AnnotatedGenome.CDS.2616) or AAA028G02_AnnotatedGenome.CDS.1812

2. fumarate reductase, EC 1.3.99.1
   Fumarate + 2-Demethylmenaquinol 8 <=> Succinate + 2-Demethylmenaquinone 8  (cytoplasm)
   Genes: (AAA028G02_AnnotatedGenome.CDS.1813 and AAA028G02_AnnotatedGenome.CDS.1812) or AAA028G02_AnnotatedGenome.CDS.1812 or unknown genes and AAA028G02_AnnotatedGenome.CDS.2616)

3. succinate dehydrogenase (irreversible), EC 1.3.99.1
   Succinate + Ubiquinone-8 <=> Fumarate + Ubiquinol-8  (cytoplasm)
   Genes: (AAA028G02_AnnotatedGenome.CDS.1813 and AAA028G02_AnnotatedGenome.CDS.1812) or unknown genes and AAA028G02_AnnotatedGenome.CDS.2616) or AAA028G02_AnnotatedGenome.CDS.1812